D-Alanine metabolism in Eubacterium siraeum 70/3
Subsystem of Path2Models BMID000000142349, a genome-scale metabolic model of Eubacterium siraeum 70/3. It holds 2 reactions and 2 genes.
The model assigns no subsystems; reactions are grouped by the KEGG pathway of their KEGG reaction, so a group may be only a fragment of its pathway. Arrows are two-way because the pipeline did not curate directions.

1. D-alanine:D-alanine ligase (ADP-forming), EC 6.3.2.4
   H(+) + D-alanyl-D-alanine + ADP + phosphate <-> 2 D-alanine zwitterion + ATP  (intracellular)
   Genes: EUS_04900
   KEGG R01150

2. alanine racemase, EC 5.1.1.1
   D-alanine zwitterion <-> L-alanine zwitterion  (intracellular)
   Genes: EUS_13490
   KEGG R00401